2-oxoglutarate decarboxylation to succinyl-CoA in an organism or community that the file does not name
Subsystem of bsubtilis (hollowjellyfish0405/GEM-Analysis-gapseq-AlphaGEM-Zebrafish), a genome-scale metabolic model of an organism or community that the file does not name. It holds 13 reactions and 15 genes.

- Pyruvate + NAD + CoA -> CO2 + NADH + Acetyl-CoA in the cytosol. pyruvate:NAD+ 2-oxidoreductase (CoA-acetylating) (EC 1.8.1.4, 1.6.4.3), encoded by (sp_O31404_O31404 and (sp_O34591_O34591 or sp_P21882_P21882 or sp_P37941_P37941)) or sp_O31550_O31550 or sp_O34324_O34324 or sp_P16263_P16263 or sp_P21880_P21880 or sp_P21883_P21883 or sp_P37942_P37942 or sp_P54533_P54533.
- NAD + Glycine + Tetrahydrofolate -> CO2 + NH3 + NADH + 5-10-Methylenetetrahydrofolate in the cytosol. glycine synthase (EC 1.8.1.4, 1.6.4.3), encoded by (sp_P54376_P54376 and sp_P54377_P54377) or sp_O34324_O34324 or sp_P21880_P21880 or sp_P54378_P54378 or sp_P54533_P54533.
- NAD + Dihydrolipoamide <-> H+ + NADH + Lipoamide in the cytosol. Dihydrolipoamide:NAD+ oxidoreductase (EC 1.8.1.4, 1.6.4.3), encoded by sp_O34324_O34324 or sp_P21880_P21880 or sp_P54533_P54533.
- H+ + 2-Oxoglutarate + Lipoamide -> CO2 + S-Succinyldihydrolipoamide in the cytosol. 2-oxoglutarate:[dihydrolipoyllysine-residue succinyltransferase]-lipoyllysine 2-oxidoreductase (decarboxylating, acceptor-succinylating) (EC 1.2.4.2), encoded by sp_P23129_P23129.
- Succinyl-CoA + Dihydrolipoamide <-> CoA + S-Succinyldihydrolipoamide in the cytosol. succinyl-CoA:enzyme N6-(dihydrolipoyl)lysine S-succinyltransferase (EC 2.3.1.61), encoded by sp_O31550_O31550 or sp_P16263_P16263 or sp_P21883_P21883 or sp_P37942_P37942.
- 3-Carboxy-1-hydroxypropyl-ThPP + Lipoamide <-> TPP + S-Succinyldihydrolipoamide in the cytosol. 3-Carboxy-1-hydroxypropyl-ThPP:lipoamde (EC 1.2.4.2), encoded by sp_P23129_P23129.
- H+ + TPP + 2-Oxoglutarate -> CO2 + 3-Carboxy-1-hydroxypropyl-ThPP in the cytosol. 2-Oxoglutarate:Thiamin diphosphate 2-oxidoreductase(decarboxylating (EC 1.2.4.2), encoded by sp_P23129_P23129.
- H+ + Lipoamide + 2-Oxoadipate -> CO2 + S-Glutaryldihydrolipoamide in the cytosol. 2-Oxoadipate:lipoamde 2-oxidoreductase(decarboxylating and (EC 1.2.4.2), encoded by sp_P23129_P23129.
- Dihydrolipoamide + Glutaryl-CoA <-> H+ + CoA + S-Glutaryldihydrolipoamide in the cytosol. Glutaryl-CoA:dihydrolipoamide S-succinyltransferase (EC 2.3.1.61), encoded by sp_O31550_O31550 or sp_P16263_P16263 or sp_P21883_P21883 or sp_P37942_P37942.
- H+ + NAD + CoA + 2-Oxoadipate -> CO2 + NADH + Glutaryl-CoA in the cytosol. 2-oxoadipate dehydrogenase complex (EC 1.2.4.2), encoded by sp_P23129_P23129 or sp_O31550_O31550 or sp_O34324_O34324 or sp_P16263_P16263 or sp_P21880_P21880 or sp_P21883_P21883 or sp_P37942_P37942 or sp_P54533_P54533.
- NAD + Dihydrolipolprotein <-> H+ + NADH + Lipoylprotein in the cytosol. dihydrolipoylprotein:NAD+ oxidoreductase (EC 1.8.1.4, 1.6.4.3), encoded by sp_O34324_O34324 or sp_P21880_P21880 or sp_P54533_P54533.
- NAD + 2-Oxoglutarate + CoA -> CO2 + NADH + Succinyl-CoA in the cytosol. 2-Oxoglutarate dehydrogenase complex (EC 1.2.4.2), encoded by sp_P23129_P23129 or sp_O31550_O31550 or sp_O34324_O34324 or sp_P16263_P16263 or sp_P21880_P21880 or sp_P21883_P21883 or sp_P37942_P37942 or sp_P54533_P54533.
- NAD + Dihydrolipoamide-E <-> H+ + NADH + Enzyme N6-(lipoyl)lysine in the cytosol. enzyme N6-(dihydrolipoyl)lysine:NAD+ oxidoreductase (EC 1.8.1.4, 1.6.4.3), encoded by sp_O34324_O34324 or sp_P21880_P21880 or sp_P54533_P54533.

Genes: sp_O31404_O31404, sp_O34591_O34591, sp_P21882_P21882, sp_P37941_P37941, sp_O31550_O31550, sp_O34324_O34324, sp_P16263_P16263, sp_P21880_P21880, sp_P21883_P21883, sp_P37942_P37942, sp_P54533_P54533, sp_P23129_P23129, sp_P54376_P54376, sp_P54377_P54377, sp_P54378_P54378